One subsystem of Path2Models BMID000000142398, a genome-scale metabolic model of Chlamydia trachomatis L1/115: 10 reactions and 10 genes.
The model assigns no subsystems; reactions are grouped by the KEGG pathway of their KEGG reaction, so a group may be only a fragment of its pathway. Arrows are two-way because the pipeline did not curate directions.

1. ATP:FMN adenylyltransferase, EC 2.7.7.2
   H(+) + ATP + flavin mononucleotide ⇌ diphosphate(3-) + FAD  (intracellular)
   Genes: L1115_00094 or MetaCyc_GJU4_97_MONOMER

2. GTP 7,8-8,9-dihydrolase (diphosphate-forming), EC 3.5.4.25
   3 H2O + GTP ⇌ 2 H(+) + diphosphate(3-) + formate + 2,5-diamino-4-hydroxy-6-(5-phosphonatoribosylamino)pyrimidine(3-)  (intracellular)
   Genes: L1115_00772 or MetaCyc_GJU4_772_MONOMER

3. 2,5-Diamino-6-hydroxy-4-(5-phosphoribosylamino)-pyrimidine 2-aminohydrolase, EC 3.5.4.26
   H(+) + H2O + 2,5-diamino-4-hydroxy-6-(5-phosphonatoribosylamino)pyrimidine(3-) ⇌ NH4(+) + 5-amino-6-(5-phospho-D-ribosylamino)uracil  (intracellular)
   Genes: L1115_00771 or MetaCyc_GJU4_771_MONOMER

4. 5-amino-6-(5-phosphoribitylamino)uracil:NADP+ 1'-oxidoreductase, EC 1.1.1.193
   H(+) + 5-amino-6-(5-phospho-D-ribosylamino)uracil + NADPH ⇌ 5-amino-6-(5-phospho-D-ribitylamino)uracil + NADP(+)  (intracellular)
   Genes: L1115_00771 or MetaCyc_GJU4_771_MONOMER

5. R07280, EC 3.1.3.-
   5-amino-6-(D-ribitylamino)uracil + phosphate ⇌ 5-amino-6-(5-phospho-D-ribitylamino)uracil + H2O  (intracellular)

6. D-ribulose 5-phosphate formate-lyase (L-3,4-dihydroxybutan-2-one 4-phosphate-forming), EC 4.1.99.12
   H(+) + 1-deoxy-L-glycero-tetrulose 4-phosphate + formate ⇌ D-ribulose 5-phosphate(2-)  (intracellular)
   Genes: L1115_00772 or MetaCyc_GJU4_772_MONOMER

7. ATP:riboflavin 5'-phosphotransferase, EC 2.7.1.26
   H(+) + flavin mononucleotide + ADP ⇌ riboflavin + ATP  (intracellular)
   Genes: L1115_00094 or MetaCyc_GJU4_97_MONOMER

8. 6,7-Dimethyl-8-(1-D-ribityl)lumazine:6,7-dimethyl-8-(1-D-ribityl)lumazine 2,3-butanediyltransferase, EC 2.5.1.9
   H(+) + riboflavin + 5-amino-6-(D-ribitylamino)uracil ⇌ H(+) + 2 6,7-dimethyl-8-(1-D-ribityl)lumazine  (intracellular)
   Genes: L1115_00420 or MetaCyc_GJU4_427_MONOMER

9. 5-amino-6-(D-ribitylamino)uracil butanedionetransferase, EC 2.5.1.78, 2.5.1.9
   H(+) + 6,7-dimethyl-8-(1-D-ribityl)lumazine + 2 H2O + phosphate ⇌ H(+) + 1-deoxy-L-glycero-tetrulose 4-phosphate + 5-amino-6-(D-ribitylamino)uracil  (intracellular)
   Genes: L1115_00773 or MetaCyc_GJU4_773_MONOMER

10. CTP:riboflavin 5'-phosphotransferase, EC 2.7.1.161
   H(+) + CDP + flavin mononucleotide ⇌ riboflavin + CTP(3-)  (intracellular)
   Genes: L1115_00094

Genes: L1115_00772, MetaCyc_GJU4_772_MONOMER, L1115_00094, MetaCyc_GJU4_97_MONOMER, L1115_00771, MetaCyc_GJU4_771_MONOMER, L1115_00773, MetaCyc_GJU4_773_MONOMER, L1115_00420, MetaCyc_GJU4_427_MONOMER

Subsystem: Riboflavin metabolism